Nucleotide metabolism - Saccharolobus sp. A20
KEGG pathway sula01232
Organism: Saccharolobus sp. A20 (Prokaryotes > Archaea > Thermoproteota > Saccharolobus)
Projected from a reference pathway through KEGG orthologs, so not all of it need apply to this organism.
Class: Pathway map

[Deoxyribonucleotide biosynthesis, ADP/GDP/CDP/UDP => dATP/dGTP/dCTP/dUTP (module M00053, complete in this genome)]
Step 1: ADP => dADP. dADP + Thioredoxin disulfide + H2O <=> Thioredoxin + ADP (R02017, EC 1.17.4.1). Catalysed by ribonucleoside-diphosphate reductase alpha chain: BFU36_01770; ribonucleoside-diphosphate reductase beta chain: BFU36_06655, BFU36_12690.
Step 2: dADP <=> dATP. ATP + dADP <=> ADP + dATP (R01137, EC 2.7.4.6). Catalysed by nucleoside-diphosphate kinase: BFU36_04575.
Step 3: New starting compound: GDP => dGDP. dGDP + Thioredoxin disulfide + H2O <=> GDP + Thioredoxin (R02019, EC 1.17.4.1). Catalysed by ribonucleoside-diphosphate reductase alpha chain: BFU36_01770; ribonucleoside-diphosphate reductase beta chain: BFU36_06655, BFU36_12690.
Step 4: dGDP <=> dGTP. ATP + dGDP <=> ADP + dGTP (R01857, EC 2.7.4.6). Catalysed by nucleoside-diphosphate kinase: BFU36_04575.
Step 5: New starting compound: CDP => dCDP. dCDP + Thioredoxin disulfide + H2O <=> Thioredoxin + CDP (R02024, EC 1.17.4.1). Catalysed by ribonucleoside-diphosphate reductase alpha chain: BFU36_01770; ribonucleoside-diphosphate reductase beta chain: BFU36_06655, BFU36_12690.
Step 6: dCDP <=> dCTP. ATP + dCDP <=> ADP + dCTP (R02326, EC 2.7.4.6). Catalysed by nucleoside-diphosphate kinase: BFU36_04575.
Step 7: New starting compound: UDP <=> dUDP. dUDP + Thioredoxin disulfide + H2O <=> Thioredoxin + UDP (R02018, EC 1.17.4.1). Catalysed by ribonucleoside-diphosphate reductase alpha chain: BFU36_01770; ribonucleoside-diphosphate reductase beta chain: BFU36_06655, BFU36_12690.
Step 8: dUDP <=> dUTP. ATP + dUDP <=> ADP + dUTP (R02331, EC 2.7.4.6). Catalysed by nucleoside-diphosphate kinase: BFU36_04575.

[Pyrimidine ribonucleotide biosynthesis, UMP => UDP/UTP,CDP/CTP (module M00052, complete in this genome)]
Step 1: UMP <=> UDP. ATP + UMP <=> ADP + UDP (R00158, EC 2.7.4.22). Catalysed by uridylate kinase: BFU36_01540.
Step 2: UDP <=> UTP. ATP + UDP <=> ADP + UTP (R00156, EC 2.7.4.6). Catalysed by nucleoside-diphosphate kinase: BFU36_04575.
Step 3: UTP => CTP. ATP + UTP + Ammonia <=> ADP + Orthophosphate + CTP (R00571, EC 6.3.4.2). Catalysed by CTP synthase: BFU36_04905. Alternatively: ATP + UTP + L-Glutamine + H2O <=> ADP + Orthophosphate + CTP + L-Glutamate (R00573, EC 6.3.4.2). Catalysed by CTP synthase: BFU36_04905.
Step 4: CTP <=> CDP. ATP + CDP <=> ADP + CTP (R00570, EC 2.7.4.6). Catalysed by nucleoside-diphosphate kinase: BFU36_04575.

[Adenine ribonucleotide biosynthesis, IMP => ADP,ATP (module M00049, complete in this genome)]
Step 1: IMP => N6-(1,2-Dicarboxyethyl)-AMP. GTP + IMP + L-Aspartate <=> GDP + Orthophosphate + N6-(1,2-Dicarboxyethyl)-AMP (R01135, EC 6.3.4.4). Catalysed by adenylosuccinate synthase: BFU36_04640.
Step 2: N6-(1,2-Dicarboxyethyl)-AMP => AMP. N6-(1,2-Dicarboxyethyl)-AMP <=> Fumarate + AMP (R01083, EC 4.3.2.2). Catalysed by adenylosuccinate lyase: BFU36_04625.
Step 3: AMP <=> ADP. ATP + AMP <=> 2 ADP (R00127, EC 2.7.4.3). Catalysed by adenylate kinase: BFU36_02585; adenylate kinase: BFU36_03505.
Step 4: ADP <=> ATP. ATP + NDP <=> ADP + Nucleoside triphosphate (R00331, EC 2.7.4.6). Catalysed by nucleoside-diphosphate kinase: BFU36_04575.

[Pyrimidine deoxyribonucleotide biosynthesis, UDP => dTTP (module M00938, partly present)]
Step 1: UDP <=> dUDP. Reaction R02018 (BFU36_01770, BFU36_06655, BFU36_12690), as in step 7 of module M00053.
Step 2: dUDP <=> dUTP. Reaction R02331 (BFU36_04575), as in step 8 of module M00053.
Step 3: dUTP => dUMP. Reaction R02100. No gene is listed for this step.
Step 4: dUMP => dTMP. 5,10-Methylenetetrahydrofolate + dUMP + NADPH + H+ <=> Tetrahydrofolate + dTMP + NADP+ (R06613, EC 2.1.1.148). Catalysed by thymidylate synthase (FAD): BFU36_04220.
Step 5: dTMP => dTDP. ATP + dTMP <=> ADP + dTDP (R02094, EC 2.7.4.9). Catalysed by dTMP kinase: BFU36_02245, BFU36_11820, BFU36_11825.
Step 6: dTDP <=> dTTP. ATP + dTDP <=> ADP + dTTP (R02093, EC 2.7.4.6). Catalysed by nucleoside-diphosphate kinase: BFU36_04575.

[Guanine ribonucleotide biosynthesis, IMP => GDP,GTP (module M00050, partly present)]
Step 1: IMP => Xanthosine 5'-phosphate. Reaction R01130. No gene is listed for this step.
Step 2: Xanthosine 5'-phosphate => GMP. ATP + Xanthosine 5'-phosphate + Ammonia <=> AMP + Diphosphate + GMP (R01230, EC 6.3.5.2). Catalysed by GMP synthase (glutamine-hydrolysing): BFU36_05935, BFU36_10930. Alternatively: ATP + Xanthosine 5'-phosphate + L-Glutamine + H2O <=> AMP + Diphosphate + GMP + L-Glutamate (R01231, EC 6.3.5.2). Catalysed by GMP synthase (glutamine-hydrolysing): BFU36_05935, BFU36_10930.
Step 3: GMP <=> GDP. Reaction R00332. No gene is listed for this step.
Step 4: GDP <=> GTP. ATP + GDP <=> ADP + GTP (R00330, EC 2.7.4.6). Catalysed by nucleoside-diphosphate kinase: BFU36_04575.

[Further reactions]
* Cytosine => Uracil. Cytosine + H2O <=> Uracil + Ammonia (R00974, EC 3.5.4.1). Catalysed by cytosine/creatinine deaminase: BFU36_06500.
* Uracil => UMP. UMP + Diphosphate <=> Uracil + 5-Phospho-alpha-D-ribose 1-diphosphate (R00966, EC 2.4.2.9). Catalysed by uracil phosphoribosyltransferase: BFU36_04585.
* CMP <=> CDP. ATP + CMP <=> ADP + CDP (R00512, EC 2.7.4.25). Catalysed by CMP/dCMP kinase: BFU36_02600.
* dUMP => dUDP. ATP + dUMP <=> ADP + dUDP (R02098, EC 2.7.4.9). Catalysed by dTMP kinase: BFU36_02245, BFU36_11820, BFU36_11825.
* dCMP <=> dCDP. ATP + dCMP <=> ADP + dCDP (R01665, EC 2.7.4.25). Catalysed by CMP/dCMP kinase: BFU36_02600.
* dCTP => dUTP. dCTP + H2O <=> dUTP + Ammonia (R02325, EC 3.5.4.13). Catalysed by dCTP deaminase: BFU36_04965.
* ATP => ADP. ATP + H2O <=> ADP + Orthophosphate (R00086, EC 3.6.1.15). Catalysed by nucleoside-triphosphatase: BFU36_10355.
* XTP => Xanthosine 5'-phosphate. XTP + H2O <=> Xanthosine 5'-phosphate + Diphosphate (R02720, EC 3.6.1.66). Catalysed by XTP/dITP diphosphohydrolase: BFU36_03665.
* dIDP <=> dITP. ATP + dIDP <=> ADP + dITP (R03530, EC 2.7.4.6). Catalysed by nucleoside-diphosphate kinase: BFU36_04575.
* dITP => 2'-Deoxyinosine 5'-phosphate. dITP + H2O <=> 2'-Deoxyinosine 5'-phosphate + Diphosphate (R03531, EC 3.6.1.66). Catalysed by XTP/dITP diphosphohydrolase: BFU36_03665.
* XTP => XDP. XTP + H2O <=> XDP + Orthophosphate (R12589, EC 3.6.1.73). Catalysed by inosine/xanthosine triphosphatase: BFU36_10285.
* ITP => IDP. ITP + H2O <=> IDP + Orthophosphate (R00719, EC 3.6.1.73). Catalysed by inosine/xanthosine triphosphatase: BFU36_10285.
* IDP <=> ITP. ATP + IDP <=> ADP + ITP (R00722, EC 2.7.4.6). Catalysed by nucleoside-diphosphate kinase: BFU36_04575.
* dAMP <=> dADP. ATP + dAMP <=> ADP + dADP (R01547, EC 2.7.4.3). Catalysed by adenylate kinase: BFU36_02585; adenylate kinase: BFU36_03505.

[Modules complete in this genome]
* Adenine ribonucleotide biosynthesis, IMP => ADP,ATP (M00049)
* Pyrimidine ribonucleotide biosynthesis, UMP => UDP/UTP,CDP/CTP (M00052)
* Deoxyribonucleotide biosynthesis, ADP/GDP/CDP/UDP => dATP/dGTP/dCTP/dUTP (M00053)
